Cardiolipin Biosynthesis CL(i-12:0/a-17:0/a-21:0/a-15:0) (SMP0050165, PW051073)

Organism: Homo sapiens
Category: Disease

Description
Cardiolipin (CL) is an important component of the inner mitochondrial membrane where it constitutes about 20% of the total lipid composition. It is essential for the optimal function of numerous enzymes that are involved in mitochondrial energy metabolism. (Wikipedia) Cardiolipin biosynthesis occurs mainly in the mitochondria, but there also exists an alternative synthesis route for CDP-diacylglycerol that takes place in the endoplasmic reticulum. This second route may supplement this pathway. All membrane-localized enzymes are coloured dark green in the image. First, dihydroxyacetone phosphate (or glycerone phosphate) from glycolysis is used by the cytosolic enzyme glycerol-3-phosphate dehydrogenase [NAD(+)] to synthesize sn-glycerol 3-phosphate. Second, the mitochondrial outer membrane enzyme glycerol-3-phosphate acyltransferase esterifies an acyl-group to the sn-1 position of sn-glycerol 3-phosphate to form 1-acyl-sn-glycerol 3-phosphate (lysophosphatidic acid or LPA). Third, the enzyme 1-acyl-sn-glycerol-3-phosphate acyltransferase converts LPA into phosphatidic acid (PA or 1,2-diacyl-sn-glycerol 3-phosphate) by esterifying an acyl-group to the sn-2 position of the glycerol backbone. PA is then transferred to the inner mitochondrial membrane to continue cardiolipin synthesis. Fourth, magnesium-dependent phosphatidate cytidylyltransferase catalyzes the conversion of PA into CDP-diacylglycerol. Fifth, CDP-diacylglycerol--glycerol-3-phosphate 3-phosphatidyltransferase synthesizes phosphatidylglycerophosphate (PGP). Sixth, phosphatidylglycerophosphatase and protein-tyrosine phosphatase dephosphorylates PGP to form phosphatidylglycerol (PG). Last, cardiolipin synthase catalyzes the synthesis of cardiolipin by transferring a phosphatidyl group from a second CDP-diacylglycerol to PG. It requires a divalent metal cation cofactor. Newly synthesized cardiolipins undergo remodeling, a process carried out by the enzyme tafazzin. A mutated tafazzin gene disrupts this post-synthetic remodeling and causes Barth syndrome (BTHS), an X-linked human disease (PMID: 16973164). BTHS patients seem to lack acyl specificity and consequently, many potential cardiolipin species can exist (PMID: 16226238).

Reactions
1. NADH + Dihydroxyacetone phosphate + Hydrogen Ion => NAD + Glycerol 3-phosphate; catalyst: Glycerol-3-phosphate dehydrogenase [NAD(+)], cytoplasmic (GPD1)
2. Isododecanoyl-CoA + Glycerol 3-phosphate => Coenzyme A + LPA(i-12:0/0:0); catalyst: Glycerol-3-phosphate acyltransferase 1, mitochondrial (GPAM)
3. LPA(i-12:0/0:0) + Anteisoheptadecanoyl-CoA => Coenzyme A + PA(i-12:0/a-17:0); catalyst: 1-acyl-sn-glycerol-3-phosphate acyltransferase epsilon (AGPAT5)
4. Cytidine triphosphate + PA(i-12:0/a-17:0) => CDP-DG(i-12:0/a-17:0) + Pyrophosphate; catalyst: Phosphatidate cytidylyltransferase 2 (CDS2); EC 2.7.7.41
5. CDP-DG(i-12:0/a-17:0) + Glycerol 3-phosphate => Cytidine monophosphate + PGP(i-12:0/a-17:0); catalyst: CDP-diacylglycerol--glycerol-3-phosphate 3-phosphatidyltransferase, mitochondrial (PGS1); EC 2.7.8.5
6. Water + PGP(i-12:0/a-17:0) => Phosphate + PG(i-12:0/a-17:0); catalyst: Phosphatidylglycerophosphatase and protein-tyrosine phosphatase 1 (PTPMT1)
7. CDP-DG(a-21:0/a-15:0) + PG(i-12:0/a-17:0) => Cytidine monophosphate + CL(i-12:0/a-17:0/a-21:0/a-15:0); catalyst: Cardiolipin synthase (CRLS1)

Linked pathways
Glycolysis via Dihydroxyacetone phosphate

Proteins
Phosphatidate cytidylyltransferase 2 (CDS2, O95674); Cardiolipin synthase (CRLS1, Q9UJA2); CDP-diacylglycerol--glycerol-3-phosphate 3-phosphatidyltransferase, mitochondrial (PGS1, Q32NB8); Glycerol-3-phosphate acyltransferase 1, mitochondrial (GPAM, Q9HCL2); Glycerol-3-phosphate dehydrogenase [NAD(+)], cytoplasmic (GPD1, P21695); Phosphatidylglycerophosphatase and protein-tyrosine phosphatase 1 (PTPMT1, Q8WUK0); 1-acyl-sn-glycerol-3-phosphate acyltransferase epsilon (AGPAT5, Q9NUQ2)

Metabolites
Anteisoheptadecanoyl-CoA; CDP-DG(a-21:0/a-15:0); CDP-DG(i-12:0/a-17:0); CL(i-12:0/a-17:0/a-21:0/a-15:0); Coenzyme A; Cytidine monophosphate; Cytidine triphosphate; Dihydroxyacetone phosphate; Glycerol 3-phosphate; Hydrogen Ion; Isododecanoyl-CoA; LPA(i-12:0/0:0); NAD; NADH; PA(i-12:0/a-17:0); PG(i-12:0/a-17:0); PGP(i-12:0/a-17:0); Phosphate; Pyrophosphate; Water

References
PMID 16678169, PMID 21173190, PMID 22409430, PMID 18238778, PMID 16460752, PMID 24549054, PMID 7772607, PMID 14702039, PMID 17974005